Pathway: Sulfur relay system - Lactiplantibacillus plantarum ZJ316
KEGG pathway lpt04122
Organism: Lactiplantibacillus plantarum ZJ316 (Prokaryotes > Bacteria > Bacilli > Lactiplantibacillus)
Projected from a reference pathway through KEGG orthologs, so not all of it need apply to this organism.
Class: Genetic Information Processing > Folding, sorting and degradation

Interactions and regulation (reference wiring, genes placed by orthology):
* csd2/iscS activates thiI.

Genes:
* csd2 (zj316_2303): Cysteine desulfurase [K04487; EC 2.8.1.7]
* iscS (zj316_2172): Cysteine desulfurase [K04487; EC 2.8.1.7]
* mnmA (zj316_2170): tRNA-specific 2-thiouridylase MnmA [K00566; EC 2.8.1.13]
* thiI (zj316_2302): putative tRNA sulfurtransferase [K03151; EC 2.8.1.4]
